AGORA2 Enterococcus faecium E0680, a genome-scale metabolic model of Enterococcus faecium E0680: subsystems with one or two reactions

1. 4-oxalocrotonate tautomerase, EC 5.3.2.6
   2-Hydroxymuconate <-> 4-Oxalocrotonate  (cytosol)
   Genes: OGK_RS15030
2. 4-carboxymuconolactone decarboxylase, EC 4.1.1.44
   2-Carboxy-2,5-dihydro-5-oxofuran-2-acetate + H+ -> 5-Oxo-4,5-dihydrofuran-2-acetate + CO2  (cytosol)
   Genes: OGK_RS08375
Subsystem: Benzoate degradation

1. acetolactate decarboxylase, EC 4.1.1.5
   (S)-2-Acetolactate + H+ -> (R)-Acetoin + CO2  (cytosol)
   Genes: OGK_RS08235
2. acetoin dehydrogenase complex, EC 2.3.1.190
   (R)-Acetoin + CoA + NAD+ <-> Acetaldehyde + Acetyl-CoA + H+ + NADH  (cytosol)
Subsystem: Butanoate metabolism

1. Acetyl Coenzyme A Acp Transacylase, EC 2.3.1.38
   acyl carrier protein + Acetyl-CoA <-> Acetyl-ACP + CoA  (cytosol)
   Genes: OGK_RS15120 and OGK_RS15140
2. Malonyl Coenzyme A-Acp Transacylase, EC 2.3.1.85
   acyl carrier protein + Malonyl-CoA <-> CoA + Malonyl-[acyl-carrier protein]  (cytosol)
   Genes: OGK_RS15130
Subsystem: Fatty acid oxidation

1. biotin-carboxyl-carrier-protein:carbon-dioxide ligase (ADP-forming)
   Holocarboxylase (biotin covalent bound to Lys residue of apoC) + ATP + Bicarbonate -> ADP + Carboxybiotin-carboxyl-carrier protein + H+ + phosphate  (cytosol)
   Genes: OGK_RS15115 and OGK_RS15105 and OGK_RS16820 and unknown gene
Subsystem: Biotin metabolism

1. Coproporphyrinogen Oxidase (O2 Required), EC 1.3.3.3
   Coproporphyrinogen III + 2 H+ + O2 -> 2 CO2 + 2 H2O + Protoporphyrinogen IX  (cytosol)
   Genes: OGK_RS08725
Subsystem: Heme synthesis

1. Glucose-1-Phosphate Thymidylyltransferase, EC 2.7.7.24
   dTTP + D-Glucose 1-phosphate + H+ -> dTDP-glucose(2-) + Diphosphate  (cytosol)
   Genes: OGK_RS15440
2. DTDPglucose 4, 6-Dehydratase, EC 4.2.1.46
   dTDP-glucose(2-) -> dTDP-4-dehydro-6-deoxy-alpha-D-glucose(2-) + H2O  (cytosol)
   Genes: OGK_RS15370 or OGK_RS15430
Subsystem: Nucleotide sugar metabolism

1. L-Glutamate 5-Semialdehyde Dehydratase (Spontaneous)
   L-Glutamate 5-semialdehyde -> 1-Pyrroline-5-carboxylate + H2O + H+  (cytosol)
2. ornithine carbamoyltransferase, EC 2.1.3.3
   Carbamoyl phosphate + Ornithine <-> L-citrulline + H+ + phosphate  (cytosol)
   Genes: 1138886.3.512_21.peg
Subsystem: Urea cycle

1. B-galactosidase (Lactulose)
   H2O + Lactulose -> D-Fructose + D-Galactose  (cytosol)
   Genes: 1138886.3.609_13.peg or 1138886.3.610_14.peg
Subsystem: Heparan sulfate degradation

1. Glutamyl-tRNA synthetase, EC 6.1.1.17
   ATP + L-glutamate + tRNA (Glu) -> AMP + L-Glutamyl-tRNA(Glu) + Diphosphate  (cytosol)
   Genes: OGK_RS16515
Subsystem: tRNA Charging

1. Carboxylic Acid Dissociation, EC 4.2.1.1
   CO2 + H2O <-> H+ + Bicarbonate  (cytosol)
Subsystem: Miscellaneous

1. Cystathionine Gamma-Lyase, EC 4.4.1.1
   H2O + selenomethionine <-> 2-Oxobutanoate + Methaneselenol + Ammonium  (cytosol)
   Genes: 1138886.3.3.peg
Subsystem: Selenoamino acid metabolism

1. isochorismatase, EC 3.3.2.1
   H2O + Isochorismate -> 2,3-Dihydro-2,3-dihydroxybenzoate + Pyruvate  (cytosol)
   Genes: OGK_RS09410 or OGK_RS06320
Subsystem: Biosynthesis of siderophore group nonribosomal peptides

1. phosphonoacetaldehyde hydrolase, EC 3.11.1.1
   H2O + Phosphonoacetaldehyde -> Acetaldehyde + phosphate  (cytosol)
   Genes: OGK_RS08555
Subsystem: Aminophosphonate metabolism

1. Inorganic Diphosphatase, EC 3.6.1.1
   H2O + Diphosphate -> H+ + 2 phosphate  (cytosol)
   Genes: OGK_RS11080
Subsystem: Oxidative phosphorylation

1. RE1944, EC 2.3.1.65
   ATP + Lipoate <-> lipoyl-AMP(1-) + Diphosphate  (cytosol)
   Genes: OGK_RS15805
Subsystem: Lipoate metabolism

1. Superoxide Dismutase, EC 1.15.1.1
   2 H+ + 2 superoxide -> Hydrogen peroxide + O2  (cytosol)
   Genes: OGK_RS15265
2. hydrogen peroxide reductase (thioredoxin), EC 1.11.1.7
   Hydrogen peroxide + Reduced thioredoxin -> 2 H2O + Oxidized thioredoxin  (cytosol)
   Genes: OGK_RS07275
Subsystem: ROS detoxification

1. dTDP-4-dehydrorhamnose reductase, reversible, EC 1.1.1.133
   dTDP-4-dehydro-6-deoxy-L-mannose(2-) + H+ + NADPH <-> dTDP-L-rhamnose + NADP+  (cytosol)
   Genes: OGK_RS15425
Subsystem: Lipopolysaccharide biosynthesis

1. Peptide-methionine thioredoxin-disulfide S-oxidoreductase
   H2O + Peptide-L-methionine + Oxidized thioredoxin <-> Peptide-L-methionine (R)-S-oxide + Reduced thioredoxin  (cytosol)
   Genes: OGK_RS12790
Subsystem: Others

1. Thioredoxin reductase (EC 1.8.1.9)
   H+ + NADPH + Oxidized thioredoxin <-> NADP+ + Reduced thioredoxin  (cytosol)
   Genes: OGK_RS07815 or OGK_RS14920
Subsystem: Sulfur metabolism

1. ATP:(R)-Glycerate 3-Phosphotransferase Ec:2.7.1.31
   ATP + D-glycerate -> 3-Phospho-D-glycerate + ADP + H+  (cytosol)
   Genes: OGK_RS09085 or OGK_RS16745 or OGK_RS06850
Subsystem: Unassigned